One subsystem of AGORA2 Escherichia coli 5 2239, a genome-scale metabolic model of Escherichia coli 5 2239, version 2.01: 15 reactions and 21 genes.

reaction | equation | compartment | EC | gene rule | PMID
Erythrose 4-phosphate dehydrogenase | D-Erythrose 4-phosphate + H2O + NAD+ <-> 4-Phospho-D-erythronate + 2 H+ + NADH | cytosol | 1.2.1.72 | (BD27_RS14020 or BD27_RS11790) or (WP_000218480.1 or BD27_RS20260) | -
Erythronate 4-phosphate (4per) dehydrogenase | 4-Phospho-D-erythronate + NAD+ <-> H+ + NADH + 2-Oxo-3-hydroxy-4-phosphobutanoate | cytosol | 1.1.1.290 | 1005452.3.3215_3.peg | -
O-Phospho-4-hydroxy-L-threonine:2-oxoglutarate aminotransferase | L-glutamate + 2-Oxo-3-hydroxy-4-phosphobutanoate <-> 2-Oxoglutarate + O-Phospho-4-hydroxy-L-threonine | cytosol | 2.6.1.52 | 1005452.3.1325.peg | -
4-Hydroxy-L-threonine synthase | H2O + O-Phospho-4-hydroxy-L-threonine -> 4-Hydroxy-L-threonine + phosphate | cytosol | 4.2.3.1 | BD27_RS01340 or WP_000781063.1 | -
NAD-dependent threonine 4-phosphate dehydrogenase | NAD+ + O-Phospho-4-hydroxy-L-threonine <-> 2-Amino-3-oxo-4-phosphonooxybutyrate + H+ + NADH | cytosol | 1.1.1.262 | 1005452.3.307_6.peg | -
4-hydroxythreonine-4-phosphate dehydrogenase | 2-Amino-3-oxo-4-phosphonooxybutyrate + H+ -> 3-Amino-2-oxopropyl phosphate + CO2 | cytosol | 1.1.1.262 | BD27_RS01620 or WP_000241259.1 | -
pyridoxine 5-phosphate synthase | 3-Amino-2-oxopropyl phosphate + 1-deoxy-D-xylulose 5-phosphate -> 2 H2O + H+ + Pyridoxine 5-phosphate + phosphate | cytosol | 2.6.99.2 | 1005452.3.3459.peg | -
Pyridoxine 5-Phosphate Oxidase | O2 + Pyridoxine 5-phosphate -> Hydrogen peroxide + Pyridoxal 5-phosphate | cytosol | 1.4.3.5 | 1005452.3.2445.peg | -
Pyridoxal 5-Phosphate Phosphatase | H2O + Pyridoxal 5-phosphate -> phosphate + Pyridoxal | cytosol | 3.1.3.74 | 1005452.3.1129_16.peg | -
Pyridoxal Kinase | ATP + Pyridoxal -> ADP + H+ + Pyridoxal 5-phosphate | cytosol | 2.7.1.35 | 1005452.3.2443_11.peg or 1005452.3.3312_11.peg | -
pyridoxine 5-phosphate oxidase (anaerboic | NAD+ + Pyridoxine 5-phosphate -> H+ + NADH + Pyridoxal 5-phosphate | cytosol | 1.4.3.5 | - | -
4-(phosphonooxy)threonine:NAD oxidoreductase | NAD+ + O-Phospho-4-hydroxy-L-threonine <-> 3-Amino-2-oxopropyl phosphate + CO2 + NADH | cytosol | - | WP_000241259.1 or BD27_RS01620 | -
Pyridoxamine Kinase | ATP + Pyridoxamine -> ADP + H+ + Pyridoxamine 5-phosphate | cytosol | 2.7.1.35 | (BD27_RS13265 or BD27_RS17655) or (WP_000241671.1 or BD27_RS01335) | -
Pyridoxamine 5-Phosphate Oxidase | H2O + O2 + Pyridoxamine 5-phosphate -> Hydrogen peroxide + Ammonium + Pyridoxal 5-phosphate | cytosol | 1.4.3.5 | BD27_RS13275 | -
Pyridoxine Kinase | ATP + Pyridoxine -> ADP + H+ + Pyridoxine 5-phosphate | cytosol | 2.7.1.35 | (BD27_RS17655 or BD27_RS13265) or (BD27_RS01335 or WP_000241671.1) | -

Genes: BD27_RS01340, WP_000781063.1, BD27_RS01620, WP_000241259.1, BD27_RS14020, BD27_RS11790, WP_000218480.1, BD27_RS20260, 1005452.3.1325.peg, 1005452.3.2445.peg, 1005452.3.3459.peg, 1005452.3.3215_3.peg, 1005452.3.307_6.peg, BD27_RS13275, BD27_RS13265, BD27_RS17655, WP_000241671.1, BD27_RS01335, 1005452.3.2443_11.peg, 1005452.3.3312_11.peg, 1005452.3.1129_16.peg

Subsystem: Vitamin B6 metabolism